Butirosin and neomycin biosynthesis in Metallosphaera sedula (strain ATCC 51363 / DSM 5348)
Subsystem of Path2Models BMID000000141490, a genome-scale metabolic model of Metallosphaera sedula (strain ATCC 51363 / DSM 5348). It holds 2 reactions and 3 genes.
The model assigns no subsystems; reactions are grouped by the KEGG pathway of their KEGG reaction, so a group may be only a fragment of its pathway. Arrows are two-way because the pipeline did not curate directions.

reaction | equation | compartment | EC | gene rule | PMID
MNXR55424_i: FMNH2:NADP+ oxidoreductase | 2 H(+) + flavin mononucleotide + NADPH ⇌ FMNH2 + NADP(+) | intracellular | 1.5.1.-, 1.5.1.29, 1.5.1.38, 1.5.1.39 | MetaCyc_GH1O_1010_MONOMER or MetaCyc_GH1O_442_MONOMER | -
MNXR55427_i: FMNH2:NAD+ oxidoreductase | 2 H(+) + NADH(2-) + flavin mononucleotide ⇌ FMNH2 + NAD(+) | intracellular | 1.5.1.-, 1.5.1.29, 1.5.1.39, 1.5.1.41, 1.5.1.42 | MetaCyc_GH1O_429_MONOMER | -